Reactions with no subsystem in Shewanella sediminis (part 1 of 4)
Subsystem of Shewanella_sediminis_HAW-EB3_SEED_model (yw595/SEED), a genome-scale metabolic model of Shewanella sediminis. It holds 634 reactions and 314 genes.

- ATP + CoA + H+ + fa11 => PPi + AMP + fa11coa in the cytosol. FACOAL170(ISO) (EC 6.2.1.3), encoded by (peg.1325) or (peg.1465) or (peg.2003) or (peg.2231) or (peg.2770) or (peg.288) or (peg.3281) or (peg.3992).
- fa11coa + 1-isoheptadecanoyl-sn-glycerol 3-phosphate => CoA + 1,2-diisoheptadecanoyl-sn-glycerol 3-phosphate in the cytosol. isoheptadecanoyl-1-acylglycerol-3-phosphate O-acyltransferase (EC 2.3.1.51), encoded by (peg.3890) or (peg.550).
- CTP + 1,2-diisoheptadecanoyl-sn-glycerol 3-phosphate <=> PPi + CDP-1,2-diisoheptadecanoylglycerol in the cytosol. isoheptadecanoyl-phosphatidate cytidylyltransferase (EC 2.7.7.41), encoded by peg.2790.
- Glycerol-3-phosphate + CDP-1,2-diisoheptadecanoylglycerol <=> CMP + Diisoheptadecanoylphosphatidylglycerophosphate in the cytosol. isoheptadecanoyl-CDPdiacylglycerol:sn-glycerol-3-phosphate 3-phosphatidyltransferase (EC 2.7.8.5), encoded by peg.2174.
- H2O + Diisoheptadecanoylphosphatidylglycerophosphate => Phosphate + H+ + Diisoheptadecanoylphosphatidylglycerol in the cytosol. isoheptadecanoyl-Phosphatidylglycerophosphate phosphohydrolase (EC 3.1.3.27), encoded by peg.1122.
- 2 Diisoheptadecanoylphosphatidylglycerol <=> Glycerol + Isoheptadecanoylcardiolipin (B. subtilis) in the cytosol. isoheptadecanoyl-cardiolipin synthase, encoded by (peg.1560) or (peg.2056) or (peg.2558).
- 2 Diisohexadecanoylphosphatidylglycerol <=> Glycerol + Isohexadecanoylcardiolipin (B. subtilis) in the cytosol. isohexadecanoyl-cardiolipin synthase, encoded by (peg.1560) or (peg.2056) or (peg.2558).
- 2 Diisopentadecanoylphosphatidylglycerol <=> Glycerol + Isopentadecanoylcardiolipin (B. subtilis) in the cytosol. isopentadecanoyl-cardiolipin synthase, encoded by (peg.1560) or (peg.2056) or (peg.2558).
- 2 Diisotetradecanoylphosphatidylglycerol <=> Glycerol + Isotetradecanoylcardiolipin (B. subtilis) in the cytosol. isotetradecanoyl-cardiolipin synthase, encoded by (peg.1560) or (peg.2056) or (peg.2558).
- 2 Phosphatidylglycerol dihexadecanoyl <=> Glycerol + Palmitoylcardiolipin (B. subtilis) in the cytosol. palmitoyl-cardiolipin synthase, encoded by (peg.1560) or (peg.2056) or (peg.2558).
- H2O + Glycerophosphoglycerol <=> Glycerol-3-phosphate + Glycerol in the cytosol. Glycerophosphodiester phosphodiesterase (Glycerophosphoglycerol) (EC 3.1.4.46), encoded by peg.693.
- H2O + 1-hexadec-9-enoyl-sn-glycerol 3-phosphate <=> H+ + Glycerol-3-phosphate + hexadecenoate in the cytosol. Lysophospholipase L1 (2-acylglycerophosphotidate, n-C16:1) (periplasm) (EC 3.1.1.5), encoded by (peg.3282) or (peg.79).
- H2O + 2-octadec-11-enoyl-sn-glycerol 3-phosphate <=> H+ + Glycerol-3-phosphate + octadecenoate in the cytosol. Lysophospholipase L2 (2-acylglycerophosphotidate, n-C18:1) (EC 3.1.1.5), encoded by (peg.3282) or (peg.79).
- Glycerol-3-phosphate + CDP-1,2-dioctadecanoylglycerol <=> CMP + Phosphatidylglycerophosphate dioctadecanoyl in the cytosol. Phosphatidylglycerol synthase (n-C18:0) (EC 2.7.8.5), encoded by peg.2174.
- H2O + Phosphatidylglycerophosphate dioctadecanoyl => Phosphate + H+ + Phosphatidylglycerol dioctadecanoyl in the cytosol. phosphatidylglycerol phosphate phosphatase (n-C18:0) (EC 3.1.3.27), encoded by peg.1122.
- H2O + Phosphatidylglycerol dioctadecanoyl <=> H+ + ocdca + 1-Acyl-sn-glycero-3-phosphoglycerol octadecanoyl in the cytosol. Phospholipase A2 (phosphatidylglycerol, n-C18:0) (periplasm) (EC 3.1.1.4), encoded by peg.608.
- H+ [extracellular] + ocdca [extracellular] <=> H+ [cytosol] + ocdca [cytosol]. Octadecanoate transport via proton symport, encoded by (peg.1423) or (peg.3223) or (peg.350) or (peg.3557).
- H2O + 1,2-dioctadecanoyl-sn-glycerol 3-phosphate <=> H+ + ocdca + 1-octadecanoyl-sn-glycerol 3-phosphate in the cytosol. Phospholipase A2 (phosphatidate, n-C18:0) (periplasm) (EC 3.1.1.4), encoded by peg.608.
- ATP + CoA + H+ + ocdca => PPi + AMP + strcoa in the cytosol. fatty-acid--CoA ligase (octadecanoate) (EC 6.2.1.3), encoded by (peg.1325) or (peg.1465) or (peg.2003) or (peg.2231) or (peg.2770) or (peg.288) or (peg.3281) or (peg.3992).
- strcoa + 1-octadecanoyl-sn-glycerol 3-phosphate => CoA + 1,2-dioctadecanoyl-sn-glycerol 3-phosphate in the cytosol. stearoyl-1-acylglycerol-3-phosphate O-acyltransferase (EC 2.3.1.51), encoded by (peg.3890) or (peg.550).
- CTP + 1,2-dioctadecanoyl-sn-glycerol 3-phosphate <=> PPi + CDP-1,2-dioctadecanoylglycerol in the cytosol. CDP-diacylglycerol synthetase (n-C18:0) (EC 2.7.7.41), encoded by peg.2790.
- L-Serine + CDP-1,2-dioctadecanoylglycerol => CMP + H+ + phosphatidylserine dioctadecanoyl in the cytosol. Phosphatidylserine syntase (n-C18:0) (EC 2.7.8.8), encoded by (peg.2026) or (peg.3097).
- 2 H+ + phosphatidylserine dioctadecanoyl <=> CO2 + phosphatidylethanolamine dioctadecanoyl in the cytosol. Phosphatidylserine decarboxylase (n-C18:0) (EC 4.1.1.65), encoded by peg.696.
- H2O + phosphatidylethanolamine dioctadecanoyl <=> H+ + ocdca + 2-Acyl-sn-glycero-3-phosphoethanolamine (n-C18:0) in the cytosol. Phospholipase A1 (phosphatidylethanolamine, n-C18:0) (periplasm) (EC 3.1.1.32), encoded by peg.608.
- H2O + 1,2-dioctadecanoyl-sn-glycerol 3-phosphate <=> H+ + ocdca + 2-octadecanoyl-sn-glycerol 3-phosphate in the cytosol. Phospholipase A1 (phosphatidate, n-C18:0) (periplasm) (EC 3.1.1.32), encoded by peg.608.
- H2O + Phosphatidylglycerol dioctadecanoyl <=> H+ + ocdca + 2-Acyl-sn-glycero-3-phosphoglycerol octadecanoyl in the cytosol. Phospholipase A1 (phosphatidylglycerol, n-C18:0) (periplasm) (EC 3.1.1.32), encoded by peg.608.
- H2O + 2-octadecanoyl-sn-glycerol 3-phosphate <=> H+ + Glycerol-3-phosphate + ocdca in the cytosol. Lysophospholipase L2 (2-acylglycerophosphotidate, n-C18:0) (EC 3.1.1.5), encoded by (peg.3282) or (peg.79).
- Glycerol-3-phosphate + Myristoyl-ACP => ACP + 1-tetradecanoyl-sn-glycerol 3-phosphate in the cytosol. glycerol-3-phosphate acyltransferase (C14:0) (EC 2.3.1.15), encoded by (peg.177) or (peg.2326).
- Isobutyryl-CoA + ACP <=> CoA + isobutyryl-ACP in the cytosol. 2-methylpropionyl-CoA:[acyl-carrier-protein] transferase (EC 2.3.1.0), encoded by peg.2324.
- H+ + Malonyl-acyl-carrierprotein- + isobutyryl-ACP => CO2 + ACP + 4-methyl-3-oxo-pentanoyl-ACP in the cytosol. 2-methylpropionyl-ACP:malonyl-[acyl-carrier-protein] C-acyltransferase (decarboxylating) (EC 2.3.1.0), encoded by (peg.1323 and peg.2321) or (peg.2321 and peg.2325).
- Isovaleryl-CoA + ACP <=> CoA + isovaleryl-ACP in the cytosol. 3-methylbutanoyl-CoA:[acyl-carrier-protein] transferase (EC 2.3.1.0), encoded by peg.2324.
- H+ + Malonyl-acyl-carrierprotein- + isovaleryl-ACP => CO2 + ACP + 5-methyl-3-oxo-hexanoyl-ACP in the cytosol. 3-methylbutanoyl-ACP:malonyl-[acyl-carrier-protein] C-acyltransferase (decarboxylating) (EC 2.3.1.0), encoded by (peg.1323 and peg.2321) or (peg.2321 and peg.2325).
- CoA + 14-methyl-pentadecanoyl-ACP <=> fa6coa + ACP in the cytosol. 14-methyl-pentadecanoyl-ACP:[acyl-carrier-protein] transferase (EC 2.3.1.0), encoded by peg.2324.
- fa6coa + 1-isohexadecanoyl-sn-glycerol 3-phosphate => CoA + 1,2-diisohexadecanoyl-sn-glycerol 3-phosphate in the cytosol. isohexadecanoyl-1-acylglycerol-3-phosphate O-acyltransferase (EC 2.3.1.51), encoded by (peg.3890) or (peg.550).
- CTP + 1,2-diisohexadecanoyl-sn-glycerol 3-phosphate <=> PPi + CDP-1,2-diisohexadecanoylglycerol in the cytosol. isohexadecanoyl-phosphatidate cytidylyltransferase (EC 2.7.7.41), encoded by peg.2790.
- Glycerol-3-phosphate + CDP-1,2-diisohexadecanoylglycerol <=> CMP + Diisohexadecanoylphosphatidylglycerophosphate in the cytosol. isohexadecanoyl-CDPdiacylglycerol:sn-glycerol-3-phosphate 3-phosphatidyltransferase (EC 2.7.8.5), encoded by peg.2174.
- H2O + Diisohexadecanoylphosphatidylglycerophosphate => Phosphate + H+ + Diisohexadecanoylphosphatidylglycerol in the cytosol. isohexadecanoyl-Phosphatidylglycerophosphate phosphohydrolase (EC 3.1.3.27), encoded by peg.1122.
- L-Serine + CDP-1,2-diisohexadecanoylglycerol => CMP + H+ + Diisohexadecanoylphosphatidylserine in the cytosol. isohexadecanoyl-CDPdiacylglycerol-serine O-phosphatidyltransferase (EC 2.7.8.8), encoded by (peg.2026) or (peg.3097).
- 2 H+ + Diisohexadecanoylphosphatidylserine <=> CO2 + Diisohexadecanoylphosphatidylethanolamine in the cytosol. isohexadecanoyl-phosphatidylserine decarboxylase (EC 4.1.1.65), encoded by peg.696.
- Glycerol-3-phosphate + fa6coa => CoA + 1-isohexadecanoyl-sn-glycerol 3-phosphate in the cytosol. isohexadecanoyl-glycerol-3-phosphate O-acyltransferase (EC 2.3.1.15), encoded by (peg.177) or (peg.2326).
- CoA + 12-methyl-tridecanoyl-ACP <=> fa1coa + ACP in the cytosol. 12-methyl-tridecanoyl-ACP:[acyl-carrier-protein] transferase (EC 2.3.1.0), encoded by peg.2324.
- Glycerol-3-phosphate + fa1coa => CoA + 1-isotetradecanoyl-sn-glycerol 3-phosphate in the cytosol. isotetradecanoyl-glycerol-3-phosphate O-acyltransferase (EC 2.3.1.15), encoded by (peg.177) or (peg.2326).
- fa1coa + 1-isotetradecanoyl-sn-glycerol 3-phosphate => CoA + 1,2-diisotetradecanoyl-sn-glycerol 3-phosphate in the cytosol. isotetradecanoyl-1-acylglycerol-3-phosphate O-acyltransferase (EC 2.3.1.51), encoded by (peg.3890) or (peg.550).
- CTP + 1,2-diisotetradecanoyl-sn-glycerol 3-phosphate <=> PPi + CDP-1,2-diisotetradecanoylglycerol in the cytosol. isotetradecanoyl-phosphatidate cytidylyltransferase (EC 2.7.7.41), encoded by peg.2790.
- Glycerol-3-phosphate + CDP-1,2-diisotetradecanoylglycerol <=> CMP + Diisotetradecanoylphosphatidylglycerophosphate in the cytosol. isotetradecanoyl-CDPdiacylglycerol:sn-glycerol-3-phosphate 3-phosphatidyltransferase (EC 2.7.8.5), encoded by peg.2174.
- H2O + Diisotetradecanoylphosphatidylglycerophosphate => Phosphate + H+ + Diisotetradecanoylphosphatidylglycerol in the cytosol. isotetradecanoyl-Phosphatidylglycerophosphate phosphohydrolase (EC 3.1.3.27), encoded by peg.1122.
- L-Serine + CDP-1,2-diisotetradecanoylglycerol => CMP + H+ + Diisotetradecanoylphosphatidylserine in the cytosol. isotetradecanoyl-CDPdiacylglycerol-serine O-phosphatidyltransferase (EC 2.7.8.8), encoded by (peg.2026) or (peg.3097).
- 2 H+ + Diisotetradecanoylphosphatidylserine <=> CO2 + Diisotetradecanoylphosphatidylethanolamine in the cytosol. isotetradecanoyl-phosphatidylserine decarboxylase (EC 4.1.1.65), encoded by peg.696.
- CoA + hexadecanoyl-acp <=> Palmitoyl-CoA + ACP in the cytosol. hexadecanoyl-ACP:[acyl-carrier-protein] transferase (EC 2.3.1.2), encoded by peg.2324.
- Glycerol-3-phosphate + Palmitoyl-CoA => CoA + 1-hexadecanoyl-sn-glycerol 3-phosphate in the cytosol. palmitoyl-glycerol-3-phosphate O-acyltransferase (EC 2.3.1.15), encoded by (peg.177) or (peg.2326).
- H2O + 1,2-dihexadecanoyl-sn-glycerol 3-phosphate <=> H+ + Palmitate + 1-hexadecanoyl-sn-glycerol 3-phosphate in the cytosol. Phospholipase A2 (phosphatidate, n-C16:0) (periplasm) (EC 3.1.1.4), encoded by peg.608.
- H2O + Phosphatidylglycerol dihexadecanoyl <=> H+ + Palmitate + 2-Acyl-sn-glycero-3-phosphoglycerol hexadecanoyl in the cytosol. Phospholipase A1 (phosphatidylglycerol, n-C16:0) (periplasm) (EC 3.1.1.32), encoded by peg.608.
- H2O + 1-Acyl-sn-glycero-3-phosphoglycerol hexadecanoyl <=> H+ + Palmitate + Glycerophosphoglycerol in the cytosol. Lysophospholipase L1 (2-acylglycerophosphoglycerol, n-C16:0) (periplasm) (EC 3.1.1.5), encoded by (peg.3282) or (peg.79).
- H2O + Phosphatidylglycerol dihexadecanoyl <=> H+ + Palmitate + 1-Acyl-sn-glycero-3-phosphoglycerol hexadecanoyl in the cytosol. Phospholipase A2 (phosphatidylglycerol, n-C16:0) (periplasm) (EC 3.1.1.4), encoded by peg.608.
- H2O + phosphatidylethanolamine dihexadecanoyl <=> H+ + Palmitate + 1-Acyl-sn-glycero-3-phosphoethanolamine hexadecanoyl in the cytosol. Phospholipase A2 (phosphatidylethanolamine, n-C16:0) (periplasm) (EC 3.1.1.4), encoded by peg.608.
- H2O + 2-hexadecanoyl-sn-glycerol 3-phosphate <=> H+ + Glycerol-3-phosphate + Palmitate in the cytosol. Lysophospholipase L2 (2-acylglycerophosphotidate, n-C16:0) (EC 3.1.1.5), encoded by (peg.3282) or (peg.79).
- H2O + 2-tetradecanoyl-sn-glycerol 3-phosphate <=> H+ + Glycerol-3-phosphate + Myristic acid in the cytosol. Lysophospholipase L2 (2-acylglycerophosphotidate, n-C14:0) (EC 3.1.1.5), encoded by (peg.3282) or (peg.79).
- Glycerol-3-phosphate + fa3coa => CoA + 1-isopentadecanoyl-sn-glycerol 3-phosphate in the cytosol. isopentadecanoyl-glycerol-3-phosphate O-acyltransferase (EC 2.3.1.15), encoded by (peg.177) or (peg.2326).
- fa3coa + 1-isopentadecanoyl-sn-glycerol 3-phosphate => CoA + 1,2-diisopentadecanoyl-sn-glycerol 3-phosphate in the cytosol. isopentadecanoyl-1-acylglycerol-3-phosphate O-acyltransferase (EC 2.3.1.51), encoded by (peg.3890) or (peg.550).
- CTP + 1,2-diisopentadecanoyl-sn-glycerol 3-phosphate <=> PPi + CDP-1,2-diisopentadecanoylglycerol in the cytosol. isopentadecanoyl-phosphatidate cytidylyltransferase (EC 2.7.7.41), encoded by peg.2790.
- Glycerol-3-phosphate + CDP-1,2-diisopentadecanoylglycerol <=> CMP + Diisopentadecanoylphosphatidylglycerophosphate in the cytosol. isopentadecanoyl-CDPdiacylglycerol:sn-glycerol-3-phosphate 3-phosphatidyltransferase (EC 2.7.8.5), encoded by peg.2174.
- H2O + Diisopentadecanoylphosphatidylglycerophosphate => Phosphate + H+ + Diisopentadecanoylphosphatidylglycerol in the cytosol. isopentadecanoyl-Phosphatidylglycerophosphate phosphohydrolase (EC 3.1.3.27), encoded by peg.1122.
- L-Serine + CDP-1,2-diisopentadecanoylglycerol => CMP + H+ + Diisopentadecanoylphosphatidylserine in the cytosol. isopentadecanoyl-CDPdiacylglycerol-serine O-phosphatidyltransferase (EC 2.7.8.8), encoded by (peg.2026) or (peg.3097).
- 2 H+ + Diisopentadecanoylphosphatidylserine <=> CO2 + Diisopentadecanoylphosphatidylethanolamine in the cytosol. isopentadecanoyl-phosphatidylserine decarboxylase (EC 4.1.1.65), encoded by peg.696.
- Glycerol-3-phosphate + Ubiquinone-8 => Glycerone-phosphate + Ubiquinol-8 in the cytosol. glycerol-3-phosphate dehydrogenase (ubiquinone-8) (EC 1.1.5.3, 1.1.99.5), encoded by (peg.530) or (peg.738).
- D-fructose-1-phosphate <=> Glycerone-phosphate + D-Glyceraldehyde in the cytosol. D-Fructose 1-phosphate D-glyceraldehyde-3-phosphate-lyase (EC 4.1.2.13), encoded by peg.775.
- H2O + Glycerone-phosphate => Phosphate + H+ + Glycerone in the cytosol. Glycerone phosphate phosphohydrolase (alkaline optimum) (EC 3.1.3.1), encoded by (peg.1093 and peg.1094) or (peg.3538) or (peg.967).
- Glycerol-3-phosphate + CDP-1,2-didodecanoylglycerol <=> CMP + Phosphatidylglycerophosphate didodecanoyl in the cytosol. Phosphatidylglycerol synthase (n-C12:0) (EC 2.7.8.5), encoded by peg.2174.
- H2O + Phosphatidylglycerophosphate didodecanoyl => Phosphate + H+ + Phosphatidylglycerol didodecanoyl in the cytosol. phosphatidylglycerol phosphate phosphatase (n-C14:0) (EC 3.1.3.27), encoded by peg.1122.
- H2O + Phosphatidylglycerol didodecanoyl <=> H+ + ddca + 2-Acyl-sn-glycero-3-phosphoglycerol dodecanoyl in the cytosol. Phospholipase A1 (phosphatidylglycerol, n-C12:0) (periplasm) (EC 3.1.1.32), encoded by peg.608.
- H2O + phosphatidylethanolamine didodecanoyl <=> H+ + ddca + 2-Acyl-sn-glycero-3-phosphoethanolamine dodecanoyl in the cytosol. Phospholipase A1 (phosphatidylethanolamine, n-C12:0) (periplasm) (EC 3.1.1.32), encoded by peg.608.
- H2O + 1-Acyl-sn-glycero-3-phosphoglycerol dodecanoyl <=> H+ + ddca + Glycerophosphoglycerol in the cytosol. Lysophospholipase L1 (2-acylglycerophosphoglycerol, n-C12:0) (periplasm) (EC 3.1.1.5), encoded by (peg.3282) or (peg.79).
- H2O + 1-Acyl-sn-glycero-3-phosphoethanolamine dodecanoyl <=> H+ + Glycerophosphoethanolamine + ddca in the cytosol. Lysophospholipase L1 (2-acylglycerophosphoethanolamine, n-C12:0) (periplasm) (EC 3.1.1.5), encoded by (peg.3282) or (peg.79).
- H2O + 2-Acyl-sn-glycero-3-phosphoethanolamine hexadec-9-enoyl <=> H+ + Glycerophosphoethanolamine + hexadecenoate in the cytosol. Lysophospholipase L2 (2-acylglycerophosphoethanolamine, n-C16:1) (EC 3.1.1.5), encoded by (peg.3282) or (peg.79).
- H2O + 1-Acyl-sn-glycero-3-phosphoethanolamine hexadec-9-enoyl <=> H+ + Glycerophosphoethanolamine + hexadecenoate in the cytosol. Lysophospholipase L1 (2-acylglycerophosphoethanolamine, n-C16:1) (periplasm) (EC 3.1.1.5), encoded by (peg.3282) or (peg.79).
- H2O + L-2-Lysophosphatidylethanolamine <=> H+ + Glycerophosphoethanolamine + octadecenoate in the cytosol. Lysophospholipase L1 (2-acylglycerophosphoethanolamine, n-C18:1) (periplasm) (EC 3.1.1.5), encoded by (peg.3282) or (peg.79).
- H2O + 2-Acyl-sn-glycero-3-phosphoethanolamine octadec-11-enoyl <=> H+ + Glycerophosphoethanolamine + octadecenoate in the cytosol. Lysophospholipase L2 (2-acylglycerophosphoethanolamine, n-C18:1) (EC 3.1.1.5), encoded by (peg.3282) or (peg.79).
- H2O + 1-Acyl-sn-glycero-3-phosphoethanolamine tetradec-7-enoyl <=> H+ + Glycerophosphoethanolamine + tetradecenoate in the cytosol. Lysophospholipase L1 (2-acylglycerophosphoethanolamine, n-C14:1) (periplasm) (EC 3.1.1.5), encoded by (peg.3282) or (peg.79).
- H2O + 2-Acyl-sn-glycero-3-phosphoethanolamine tetradec-7-enoyl <=> H+ + Glycerophosphoethanolamine + tetradecenoate in the cytosol. Lysophospholipase L2 (2-acylglycerophosphoethanolamine, n-C14:1) (EC 3.1.1.5), encoded by (peg.3282) or (peg.79).
- H2O + 1-Acyl-sn-glycero-3-phosphoethanolamine hexadecanoyl <=> H+ + Palmitate + Glycerophosphoethanolamine in the cytosol. Lysophospholipase L1 (2-acylglycerophosphoethanolamine, n-C16:0) (periplasm) (EC 3.1.1.5), encoded by (peg.3282) or (peg.79).
- H2O + 2-Acyl-sn-glycero-3-phosphoethanolamine (n-C16:0) <=> H+ + Palmitate + Glycerophosphoethanolamine in the cytosol. Lysophospholipase L2 (2-acylglycerophosphoethanolamine, n-C16:0) (EC 3.1.1.5), encoded by (peg.3282) or (peg.79).
- H+ [extracellular] + Palmitate [extracellular] <=> H+ [cytosol] + Palmitate [cytosol]. Hexadecanoate transport via proton symport, encoded by (peg.1423) or (peg.3223) or (peg.350) or (peg.3557).
- H2O + phosphatidylethanolamine dihexadecanoyl <=> H+ + Palmitate + 2-Acyl-sn-glycero-3-phosphoethanolamine (n-C16:0) in the cytosol. Phospholipase A1 (phosphatidylethanolamine, n-C16:0) (periplasm) (EC 3.1.1.32), encoded by peg.608.
- H2O + 1-hexadecanoyl-sn-glycerol 3-phosphate <=> H+ + Glycerol-3-phosphate + Palmitate in the cytosol. Lysophospholipase L1 (2-acylglycerophosphotidate, n-C16:0) (periplasm) (EC 3.1.1.5), encoded by (peg.3282) or (peg.79).
- Glycerol-3-phosphate + fa12coa => CoA + 1-anteisoheptadecanoyl-sn-glycerol 3-phosphate in the cytosol. anteisoheptadecanoyl-glycerol-3-phosphate O-acyltransferase (EC 2.3.1.15), encoded by (peg.177) or (peg.2326).
- fa12coa + 1-anteisoheptadecanoyl-sn-glycerol 3-phosphate => CoA + 1,2-dianteisoheptadecanoyl-sn-glycerol 3-phosphate in the cytosol. anteisoheptadecanoyl-1-acylglycerol-3-phosphate O-acyltransferase (EC 2.3.1.51), encoded by (peg.3890) or (peg.550).
- CTP + 1,2-dianteisoheptadecanoyl-sn-glycerol 3-phosphate <=> PPi + CDP-1,2-dianteisoheptadecanoylglycerol in the cytosol. anteisoheptadecanoyl-phosphatidate cytidylyltransferase (EC 2.7.7.41), encoded by peg.2790.
- L-Serine + CDP-1,2-dianteisoheptadecanoylglycerol => CMP + H+ + Dianteisoheptadecanoylphosphatidylserine in the cytosol. anteisoheptadecanoyl-CDPdiacylglycerol-serine O-phosphatidyltransferase (EC 2.7.8.8), encoded by (peg.2026) or (peg.3097).
- 2 H+ + Dianteisoheptadecanoylphosphatidylserine <=> CO2 + Dianteisoheptadecanoylphosphatidylethanolamine in the cytosol. anteisoheptadecanoyl-phosphatidylserine decarboxylase (EC 4.1.1.65), encoded by peg.696.
- 34.7965 H2O + 40.1701 ATP + 0.00556904 NAD + 0.00556904 NADP + 0.00556904 CoA + 0.00556904 FAD + 0.00556904 Pyridoxal phosphate + 0.00556904 S-Adenosyl-L-methionine + 0.256013 L-Glutamate + 0.00556904 Mn2+ + 0.595803 Glycine + 0.00556904 Zn2+ + 0.500058 L-Alanine + 0.209101 GTP + 0.333546 L-Lysine + 0.234679 L-Aspartate + 0.00556904 Sulfate + 0.288275 L-Arginine + 0.129877 CTP + 0.256013 L-Glutamine + 0.209702 L-Serine + 0.00556904 Cu2+ + 0.149341 L-Methionine + 0.140267 UTP + 0.00556904 Ca2+ + 0.0551573 L-Tryptophan + 0.180562 L-Phenylalanine + 0.134251 L-Tyrosine + 0.0889802 L-Cysteine + 0.00556904 Cl- + 0.438657 L-Leucine + 0.0126687 dATP + 0.0926226 L-Histidine + 0.215426 L-Proline + 0.234679 L-Asparagine + 0.00556904 Co2+ + 0.411598 L-Valine + 0.246647 L-Threonine + 0.00556904 Calomide + 0.00556904 K+ + 0.00556904 Riboflavin + 0.0108257 dGTP + 0.00556904 Mg_Mg + 0.00556904 Spermidine + 0.282551 L-Isoleucine + 0.0108257 dCTP + 0.0126687 TTP + 0.0290879 Bactoprenyl diphosphate + 0.00556904 Fe2+ + 0.00556904 fe3 + 0.00556904 ACP + 0.00556904 2-Demethylmenaquinone 8 + 0.0290879 core oligosaccharide lipid A + 0.00556904 Menaquinone 8 + 0.010648 phosphatidylethanolamine dioctadecanoyl + 0.010648 Phosphatidylglycerol dioctadecanoyl + 0.0290879 Peptidoglycan polymer (n subunits) + 0.010648 Diisoheptadecanoylphosphatidylethanolamine + 0.010648 Dianteisoheptadecanoylphosphatidylethanolamine + 0.010648 Diisoheptadecanoylphosphatidylglycerol + 0.010648 Dianteisoheptadecanoylphosphatidylglycerol + 0.010648 Stearoylcardiolipin (B. subtilis) + 0.010648 Isoheptadecanoylcardiolipin (B. subtilis) + 0.010648 Anteisoheptadecanoylcardiolipin (B. subtilis) + Protein biosynthesis + DNA replication + RNA transcription => 40 ADP + 39.9944 Phosphate + 0.602394 PPi + 40 H+ + 0.00556904 Dimethylbenzimidazole + 0.00556904 Cobinamide + Biomass + 0.00556904 apo-ACP + 0.0290879 Peptidoglycan polymer (n-1 subunits) in the cytosol. Biomass, encoded by UNIVERSAL.
- Prenol-45n teichoic acid-glucose substituted + Peptidoglycan polymer (n-1 subunits) <=> Undecaprenylphosphate + glycerol teichoic acid (n=45), linked, glucose substituted in the cytosol. Teichoic acid (glucose substituted) export (EC 3.6.3.40), encoded by peg.2660.
- Undecaprenylphosphate + UDP-N-acetylmuramoyl-L-alanyl-D-glutamyl-6-carboxy-L-lysyl-D-alanyl- D-alanine <=> UMP + Undecaprenyl-diphospho-N-acetylmuramoyl-L-alanyl-D-glutamyl-meso-2-6-diaminopimeloyl-D-alanyl-D-alanine in the cytosol. UDPMurAc(oyl-L-Ala-D-gamma-Glu-L-Lys-D-Ala-D-Ala):undecaprenyl- (EC 2.7.8.13), encoded by peg.358.
- Uridine + dCTP <=> UMP + dCDP in the cytosol. dCTP:uridine 5'-phosphotransferase (EC 2.7.1.48), encoded by peg.2345.
- dGTP + Uridine <=> UMP + dGDP in the cytosol. dGTP:uridine 5'-phosphotransferase (EC 2.7.1.48), encoded by peg.2345.
- ITP + Uridine <=> IDP + UMP in the cytosol. ITP:uridine 5'-phosphotransferase (EC 2.7.1.48), encoded by peg.2345.
- ITP + Cytidine <=> CMP + IDP in the cytosol. ITP:cytidine 5'-phosphotransferase (EC 2.7.1.48), encoded by peg.2036.
- UTP + Uridine <=> UDP + UMP in the cytosol. UTP:uridine 5'-phosphotransferase (EC 2.7.1.48), encoded by peg.2345.
- Uridine + dUTP <=> UMP + dUDP in the cytosol. dUTP:uridine 5'-phosphotransferase (EC 2.7.1.48), encoded by peg.2345.
- dATP + Uridine <=> UMP + dADP in the cytosol. dATP:uridine 5'-phosphotransferase (EC 2.7.1.48), encoded by peg.2345.
- ATP + UMP <=> ADP + UDP in the cytosol. ATP:nucleoside-phosphate phosphotransferase (EC 2.7.4.4), encoded by peg.2793.
- Undecaprenylphosphate + UDPMurAc(oyl-L-Ala-D-gamma-Glu-L-Lys-D-Ala-D-Ala) <=> UMP + MurAc(oyl-L-Ala-D-gamma-Glu-L-Lys-D-Ala-D-Ala)-diphospho- undecaprenol in the cytosol. UDPMurAc(oyl-L-Ala-D-gamma-Glu-L-Lys-D-Ala-D-Ala):undecaprenyl- (EC 2.7.8.13), encoded by peg.358.
- Uridine + TTP <=> UMP + dTDP in the cytosol. dTTP:uridine 5'-phosphotransferase (EC 2.7.1.48), encoded by peg.2345.
- ATP + Uridine <=> ADP + UMP in the cytosol. ATP:uridine 5'-phosphotransferase (EC 2.7.1.48), encoded by peg.2345.
- UDP-N-acetylglucosamine + Undecaprenylphosphate <=> UMP + Undecaprenyl diphospho N-acetyl-glucosamine in the cytosol. UDP-N-acetylglucosamine:undecaprenylphosphate N-acetylglucosamine -1-phosphate transferase (EC 2.7.8.33), encoded by peg.2672.
- GTP + Uridine <=> GDP + UMP in the cytosol. GTP:uridine 5'-phosphotransferase (EC 2.7.1.48), encoded by peg.2345.
- H2O + 30 UDP-glucose + 30 UDP-N-acetyl-D-galactosamine <=> 30 UDP + 30 UMP + tcam in the cytosol. TECA4S, encoded by INITIALGAPFILLING.
- UDP-N-acetyl-D-mannosamine + Undecaprenyl diphospho N-acetyl-glucosamine <=> UDP + N-Acetyl-beta-D-mannosaminyl-1,4-N-acetyl-D- glucosaminyldiphosphoundecaprenol in the cytosol. UDP-N-acetyl-D-mannosamine:N-acetyl-beta-D- (EC 2.4.1.187), encoded by peg.2619.
- 45 CDPglycerol + N-Acetyl-beta-D-mannosaminyl-1,4-N-acetyl-D- glucosaminyldiphosphoundecaprenol <=> 45 CMP + Prenol-45n teichoic acid in the cytosol. CDP-glycerol:poly(glycerophosphate) glycerophosphotransferase (EC 2.7.8.12), encoded by peg.2609.
- Prenol-45n teichoic acid + Peptidoglycan polymer (n-1 subunits) <=> Undecaprenylphosphate + glycerol teichoic acid (n=45), linked, unsubstituted in the cytosol. Teichoic acid (unsubstituted) export (EC 3.6.3.40), encoded by peg.2660.
- Prenol-45n teichoic acid-alanine substituted + Peptidoglycan polymer (n-1 subunits) <=> Undecaprenylphosphate + glycerol teichoic acid (n=45), linked, D-ala substituted in the cytosol. Teichoic acid (D-alanine substituted) export (EC 3.6.3.40), encoded by peg.2660.
- NAD + TTP <=> NADP + dTDP in the cytosol. NAD kinase (dTTP) (EC 2.7.1.23), encoded by peg.2946.
- TTP + Cytidine <=> CMP + dTDP in the cytosol. dTTP:cytidine 5'-phosphotransferase (EC 2.7.1.48), encoded by peg.2345.
- dTDP-rhamnose + kdo-phospho-heptosyl-phospho-heptosyl-heptosyl-kdo2-lipidA <=> dTDP + inner core oligosaccharide lipid A in the cytosol. rhamnosyltransferase I (LPS core biosynthesis), encoded by GAPFILLING.
- UDP-glucose + inner core oligosaccharide lipid A <=> UDP + glucosyl-inner core oligosaccharide lipid A in the cytosol. glucosyltransferase I (LPS core synthesis) (EC 2.4.1.-), encoded by GAPFILLING.
- UDP-glucose + glucosyl-inner core oligosaccharide lipid A <=> UDP + galactosyl-glucosyl-inner core oligosaccharide lipid A in the cytosol. galactosyltransferase I (LPS core synthesis) (EC 2.4.1.-), encoded by GAPFILLING.
- UDP-glucose + galactosyl-glucosyl-inner core oligosaccharide lipid A <=> UDP + glucosyl-galactosyl-glucosyl-inner core oligosaccharide lipid A in the cytosol. glucosyltransferase II (LPS core synthesis) (EC 2.4.1.-), encoded by GAPFILLING.
- UDP-glucose + glucosyl-galactosyl-glucosyl-inner core oligosaccharide lipid A <=> UDP + glucosyl-glucosyl-galactosyl-glucosyl-inner core oligosaccharide lipid A in the cytosol. glucosyltransferase III (LPS core synthesis) (EC 2.4.1.-), encoded by GAPFILLING.
- ADP-L-glycero-D-manno-heptose + glucosyl-glucosyl-galactosyl-glucosyl-inner core oligosaccharide lipid A <=> ADP + core oligosaccharide lipid A in the cytosol. heptosyltransferase IV (LPS core synthesis) (EC 2.4.1.56), encoded by GAPFILLING.
- UDP-N-acetylglucosamine + MurAc(oyl-L-Ala-D-gamma-Glu-L-Lys-D-Ala-D-Ala)-diphospho- undecaprenol <=> UDP + Undecaprenyl-diphospho-N-acetylmuramoyl-(N-acetylglucosamine)-L-alanyl-gamma-D-glutamyl-L-lysyl-D-alanyl-D-alanine in the cytosol. UDP-N-acetylglucosamine-N-acetylmuramyl-(pentapeptide)pyrophosphoryl-undecaprenol N-acetylglucosamine transferase (EC 2.4.1.227), encoded by peg.361.
- ATP + NH3 + Undecaprenyl-diphospho-N-acetylmuramoyl-(N-acetylglucosamine)-L-alanyl-gamma-D-glutamyl-L-lysyl-D-alanyl-D-alanine => ADP + Phosphate + H+ + Undecaprenyl-diphospho-N-acetylmuramoyl-(N-acetylglucosamine)-L-alanyl-D-isoglutaminyl-L-lysyl-D-alanyl-D-alanine in the cytosol. Undecaprenyl-diphospho-N-acetylmuramoyl-(N-acetylglucosamine)- (EC 6.3.1.2), encoded by peg.256.
- dATP + GMP <=> GDP + dADP in the cytosol. guanylate kinase (GMP:dATP) (EC 2.7.4.8), encoded by peg.293.
- dATP + Cytidine <=> CMP + dADP in the cytosol. dATP:cytidine 5'-phosphotransferase (EC 2.7.1.48), encoded by peg.2345.
- ATP + dADP <=> ADP + dATP in the cytosol. ATP:nucleoside-diphosphate phosphatransferase (EC 2.7.4.6), encoded by peg.2524.
- dUTP + Cytidine <=> CMP + dUDP in the cytosol. dUTP:cytidine 5'-phosphotransferase (EC 2.7.1.48), encoded by peg.2345.
- ATP + dUMP <=> ADP + dUDP in the cytosol. ATP:dTMP phosphotransferase (EC 2.7.4.4), encoded by peg.2793.
- ATP + dGDP <=> ADP + dGTP in the cytosol. ATP:nucleoside-diphosphate phosphatransferase (EC 2.7.4.6), encoded by peg.2524.
- dGTP + Cytidine <=> CMP + dGDP in the cytosol. dGTP:cytidine 5'-phosphotransferase (EC 2.7.1.48), encoded by peg.2345.
- dCTP + Cytidine <=> CMP + dCDP in the cytosol. dCTP:cytidine 5'-phosphotransferase (EC 2.7.1.48), encoded by peg.2345.
- UDP-N-acetylglucosamine + Undecaprenyl-diphospho-N-acetylmuramoyl-L-alanyl-D-glutamyl-meso-2-6-diaminopimeloyl-D-alanyl-D-alanine <=> UDP + Undecaprenyl-diphospho-N-acetylmuramoyl--N-acetylglucosamine-L-ala-D-glu-meso-2-6-diaminopimeloyl-D-ala-D-ala in the cytosol. UDP-N-acetylglucosamine-N-acetylmuramyl-(pentapeptide)pyrophosphoryl-undecaprenol N-acetylglucosamine transferase (EC 2.4.1.227), encoded by peg.361.
- Undecaprenyl-diphospho-N-acetylmuramoyl--N-acetylglucosamine-L-ala-D-glu-meso-2-6-diaminopimeloyl-D-ala-D-ala + Peptidoglycan polymer (n-1 subunits) <=> Bactoprenyl diphosphate + Peptidoglycan polymer (n subunits) in the cytosol. Peptidoglycan subunit synthesis, encoded by (peg.3464) or (peg.3815).
- ATP + NH3 + Undecaprenyl-diphospho-N-acetylmuramoyl--N-acetylglucosamine-L-ala-D-glu-meso-2-6-diaminopimeloyl-D-ala-D-ala => ADP + Phosphate + H+ + Undecaprenyl-diphospho-N-acetylmuramoyl-(N-acetylglucosamine)-L-alanyl-D-glutaminyl-meso-2,6-diaminopimeloyl-D-alanyl-D-alanine in the cytosol. Undecaprenyl-diphospho-N-acetylmuramoyl-(N-acetylglucosamine)- (EC 6.3.1.2), encoded by peg.256.
- Glycerol-3-phosphate + CDP-1,2-dianteisoheptadecanoylglycerol <=> CMP + Dianteisoheptadecanoylphosphatidylglycerophosphate in the cytosol. anteisoheptadecanoyl-CDPdiacylglycerol:sn-glycerol-3-phosphate 3-phosphatidyltransferase (EC 2.7.8.5), encoded by peg.2174.
- H2O + Dianteisoheptadecanoylphosphatidylglycerophosphate => Phosphate + H+ + Dianteisoheptadecanoylphosphatidylglycerol in the cytosol. anteisoheptadecanoyl-Phosphatidylglycerophosphate phosphohydrolase (EC 3.1.3.27), encoded by peg.1122.
- 2 Dianteisoheptadecanoylphosphatidylglycerol <=> Glycerol + Anteisoheptadecanoylcardiolipin (B. subtilis) in the cytosol. anteisoheptadecanoyl-cardiolipin synthase, encoded by (peg.1560) or (peg.2056) or (peg.2558).
- 2 Dianteisopentadecanoylphosphatidylglycerol <=> Glycerol + Anteisopentadecanoylcardiolipin (B. subtilis) in the cytosol. anteisopentadecanoyl-cardiolipin synthase, encoded by (peg.1560) or (peg.2056) or (peg.2558).
- 2 Phosphatidylglycerol dioctadecanoyl <=> Glycerol + Stearoylcardiolipin (B. subtilis) in the cytosol. stearoyl-cardiolipin synthase, encoded by (peg.1560) or (peg.2056) or (peg.2558).
- 2 Phosphatidylglycerol ditetradecanoyl <=> Glycerol + Myristoylcardiolipin (B. subtilis) in the cytosol. myristoyl-cardiolipin synthase, encoded by (peg.1560) or (peg.2056) or (peg.2558).
- H2O + 1-dodecanoyl-sn-glycerol 3-phosphate <=> H+ + Glycerol-3-phosphate + ddca in the cytosol. Lysophospholipase L1 (2-acylglycerophosphotidate, n-C12:0) (periplasm) (EC 3.1.1.5), encoded by (peg.3282) or (peg.79).
- Glycerol-3-phosphate + Myristoyl-CoA => CoA + 1-tetradecanoyl-sn-glycerol 3-phosphate in the cytosol. myristoyl-glycerol-3-phosphate O-acyltransferase (EC 2.3.1.15), encoded by (peg.177) or (peg.2326).
- H2O + 1,2-ditetradecanoyl-sn-glycerol 3-phosphate <=> H+ + Myristic acid + 1-tetradecanoyl-sn-glycerol 3-phosphate in the cytosol. Phospholipase A2 (phosphatidate, n-C14:0) (periplasm) (EC 3.1.1.4), encoded by peg.608.
- H2O + Phosphatidylglycerol ditetradecanoyl <=> H+ + Myristic acid + 1-Acyl-sn-glycero-3-phosphoglycerol tetradecanoyl in the cytosol. Phospholipase A2 (phosphatidylglycerol, n-C14:0) (periplasm) (EC 3.1.1.4), encoded by peg.608.
- ATP + CoA + H+ + Myristic acid => PPi + AMP + Myristoyl-CoA in the cytosol. fatty-acid--CoA ligase (tetradecanoate) (EC 6.2.1.3), encoded by (peg.1325) or (peg.1465) or (peg.2003) or (peg.2231) or (peg.2770) or (peg.288) or (peg.3281) or (peg.3992).
- Myristoyl-CoA + 1-tetradecanoyl-sn-glycerol 3-phosphate => CoA + 1,2-ditetradecanoyl-sn-glycerol 3-phosphate in the cytosol. myristoyl-1-acylglycerol-3-phosphate O-acyltransferase (EC 2.3.1.51), encoded by (peg.3890) or (peg.550).
- CTP + 1,2-ditetradecanoyl-sn-glycerol 3-phosphate <=> PPi + CDP-1,2-ditetradecanoylglycerol in the cytosol. CDP-diacylglycerol synthetase (n-C14:0) (EC 2.7.7.41), encoded by peg.2790.
- L-Serine + CDP-1,2-ditetradecanoylglycerol => CMP + H+ + phosphatidylserine ditetradecanoyl in the cytosol. Phosphatidylserine syntase (n-C14:0) (EC 2.7.8.8), encoded by (peg.2026) or (peg.3097).
- 2 H+ + phosphatidylserine ditetradecanoyl <=> CO2 + phosphatidylethanolamine ditetradecanoyl in the cytosol. Phosphatidylserine decarboxylase (n-C14:0) (EC 4.1.1.65), encoded by peg.696.
- H2O + phosphatidylethanolamine ditetradecanoyl <=> H+ + Myristic acid + 1-Acyl-sn-glycero-3-phosphoethanolamine tetradecanoyl in the cytosol. Phospholipase A2 (phosphatidylethanolamine, n-C14:0) (periplasm) (EC 3.1.1.4), encoded by peg.608.